One subsystem of GCA_002222615.2 (dienerlab/2026_strain_course), a genome-scale metabolic model of an organism or community that the file does not name: 17 reactions and 7 genes.

1. Adenosine:phosphate alpha-D-ribosyltransferase, EC 2.4.2.1
   Phosphate + Adenosine ⇌ Adenine + Ribose 1-phosphate  (cytosol)
   Genes: CP022412_2_1617 or CP022412_2_3407

2. Deoxyadenosine:orthophosphate ribosyltransferase, EC 2.4.2.1
   Phosphate + Deoxyadenosine ⇌ Adenine + deoxyribose-1-phosphate  (cytosol)
   Genes: CP022412_2_1617 or CP022412_2_3407

3. Deoxyguanosine:orthophosphate ribosyltransferase, EC 2.4.2.1
   Phosphate + Deoxyguanosine ⇌ Guanine + deoxyribose-1-phosphate  (cytosol)
   Genes: CP022412_2_1617 or CP022412_2_3407

4. guanosine:phosphate alpha-D-ribosyltransferase, EC 2.4.2.1
   Phosphate + Guanosine ⇌ Ribose 1-phosphate + Guanine  (cytosol)
   Genes: CP022412_2_1617 or CP022412_2_3407

5. inosine:phosphate alpha-D-ribosyltransferase, EC 2.4.2.1
   Phosphate + Inosine ⇌ Ribose 1-phosphate + HYXN  (cytosol)
   Genes: CP022412_2_1617 or CP022412_2_3407

6. Deoxyinosine:orthophosphate ribosyltransferase, EC 2.4.2.1
   Phosphate + Deoxyinosine ⇌ HYXN + deoxyribose-1-phosphate  (cytosol)
   Genes: CP022412_2_1617 or CP022412_2_3407

7. deoxyuridine:orthophosphate 2-deoxy-D-ribosyltransferase, EC 2.4.2.1
   Phosphate + Deoxyuridine ⇌ Uracil + deoxyribose-1-phosphate  (cytosol)
   Genes: CP022412_2_1617 or CP022412_2_3407

8. purine-nucleoside:phosphate ribosyltransferase, EC 2.4.2.1
   Phosphate + Nebularine ⇌ Ribose 1-phosphate + Purine  (cytosol)
   Genes: CP022412_2_1617 or CP022412_2_3407

9. 1,2-Ethanediol:NAD+ oxidoreductase, EC 1.1.1.77
   NAD + 1,2-Ethanediol ⇌ H+ + NADH + Glycolaldehyde  (cytosol)
   Genes: CP022412_2_1127

10. Propane-1,2-diol:NAD+ oxidoreductase, EC 1.1.1.77
   NAD + 1,2-Propanediol ⇌ H+ + NADH + L-Lactaldehyde  (cytosol)
   Genes: CP022412_2_1127

11. L-Fuculose-1-phosphate lactaldehyde-lyase, EC 4.1.2.17
   L-Fuculose1-phosphate ⇌ Glycerone-phosphate + L-Lactaldehyde  (cytosol)
   Genes: CP022412_2_1922 or CP022412_2_1925 or CP022412_2_2748

12. (S)-Propane-1,2-diol:NAD+ oxidoreductase, EC 1.1.1.77
   NAD + (2S)-propane-1,2-diol ⇌ H+ + NADH + L-Lactaldehyde  (cytosol)
   Genes: CP022412_2_1127

13. N-Ribosylnicotinamide:orthophosphate ribosyltransferase, EC 2.4.2.1
   Phosphate + N-Ribosylnicotinamide → H+ + Ribose 1-phosphate + Nicotinamide  (cytosol)
   Genes: CP022412_2_1617 or CP022412_2_3407

14. Nicotinate D-ribonucleoside:orthophosphate ribosyltransferase, EC 2.4.2.1
   Phosphate + Nicotinate D-ribonucleoside → H+ + Ribose 1-phosphate + Niacin  (cytosol)
   Genes: CP022412_2_1617 or CP022412_2_3407

15. Xanthosine:orthophosphate ribosyltransferase, EC 2.4.2.1
   Phosphate + Xanthosine → Ribose 1-phosphate + XAN  (cytosol)
   Genes: CP022412_2_1617 or CP022412_2_3407

16. (R)-Propane-1,2-diol:NAD+ oxidoreductase, EC 1.1.1.77
   NAD + (R)-1,2-Propanediol ⇌ H+ + NADH + D-Lactaldehyde  (cytosol)
   Genes: CP022412_2_1127

17. ribose 1,5-bisphosphate isomerase, EC 5.3.1.29
   Ribose 1,5-bisphosphate ⇌ 2 H+ + D-Ribulose 1,5-bisphosphate  (cytosol)
   Genes: CP022412_2_1273

Genes: CP022412_2_1617, CP022412_2_3407, CP022412_2_1127, CP022412_2_1922, CP022412_2_1925, CP022412_2_2748, CP022412_2_1273

Subsystem: PWY-8440